Phospholipid Biosynthesis CL(19:1(9Z)/18:0/19:1(9Z)/18:0) (SMP0122081, PW123389)

Organism: Pseudomonas aeruginosa
Category: Metabolite Pathway / Metabolic
Propagated by homology from SMP0001806

Description:
Phospholipids are membrane components in P. aeruginosa. All phospholipids contain sn-glycerol-3-phosphate esterified with fatty acids at the sn-1 and sn-2 positions. The reaction starts from a glycerone phosphate (dihydroxyacetone phosphate) produced in glycolysis. The glycerone phosphate is transformed into an sn-glycerol 3-phosphate (glycerol 3 phosphate) by NADPH-driven glycerol-3-phosphate dehydrogenase. sn-Glycerol 3-phosphate is transformed to a 1-acyl-sn-glycerol 3-phosphate (lysophosphatidic acid). This can be achieved by an sn-glycerol-3-phosphate acyltransferase that interacts either with a long-chain acyl-CoA or with an acyl-[acp]. The 1-acyl-sn-glycerol 3-phosphate is transformed into a 1,2-diacyl-sn-glycerol 3-phosphate (phosphatidic acid) through a 1-acylglycerol-3-phosphate O-acyltransferase. This compound is then converted into a CPD-diacylglycerol through a CTP phosphatidate cytididyltransferase. CPD-diacylglycerol can be transformed either into an L-1-phosphatidylserine or an L-1-phosphatidylglycerol-phosphate through a phosphatidylserine synthase or a phosphatidylglycerophosphate synthase, respectively. The L-1-phosphatidylserine transforms into L-1-phosphatidylethanolamine through a phosphatidylserine decarboxylase. On the other hand, L-1-phosphatidylglycerol-phosphate gets transformed into an L-1-phosphatidyl-glycerol through a phosphatidylglycerophosphatase. These 2 products combine to produce a cardiolipin and an ethanolamine. The L-1 phosphatidyl-glycerol can also interact with cardiolipin synthase resulting in a glycerol and a cardiolipin.

Reactions:
1. Dihydroxyacetone phosphate + Hydrogen Ion + NADPH => NADP + Glycerol 3-phosphate; catalyst: glycerol-3-phosphate dehydrogenase (aerobic); EC 1.1.1.94
2. acyl-[acp] + Glycerol 3-phosphate => a holo-[acyl-carrier protein] + LPA(19:1(9Z)/0:0); catalyst: Glycerol-3-phosphate acyltransferase (plsB); EC 2.3.1.15
3. LPA(19:1(9Z)/0:0) + acyl-[acp] => a holo-[acyl-carrier protein] + PA(19:1(9Z)/18:0); EC 2.3.1.51
4. PA(19:1(9Z)/18:0) + Cytidine triphosphate + Hydrogen Ion => CDP-DG(19:1(9Z)/18:0) + Pyrophosphate
5. CDP-DG(19:1(9Z)/18:0) + Glycerol 3-phosphate => Cytidine monophosphate + PGP(19:1(9Z)/18:0) + Hydrogen Ion; EC 2.7.8.5
6. PGP(19:1(9Z)/18:0) + Water => PG(19:1(9Z)/18:0) + Phosphate; catalyst: phosphatidylglycerophosphatase
7. 2 PG(19:1(9Z)/18:0) => Glycerol + CL(19:1(9Z)/18:0/19:1(9Z)/18:0); catalyst: cardiolipin synthase (clsA); EC 2.7.8.-
8. L-Serine + CDP-DG(19:1(9Z)/18:0) => Cytidine monophosphate + Hydrogen Ion + PS(19:1(9Z)/18:0)
9. Hydrogen Ion + PS(19:1(9Z)/18:0) => Carbon dioxide + PE(19:1(9Z)/18:0); catalyst: Phosphatidylserine decarboxylase proenzyme (psd)
10. PG(19:1(9Z)/18:0) + PE(19:1(9Z)/18:0) => Ethanolamine + CL(19:1(9Z)/18:0/19:1(9Z)/18:0)
11. Stearoyl-CoA + LPA(19:1(9Z)/0:0) => Coenzyme A + PA(19:1(9Z)/18:0)
12. (9Z)-Nonadecenoyl-CoA + Glycerol 3-phosphate => Coenzyme A + LPA(19:1(9Z)/0:0); catalyst: Glycerol-3-phosphate acyltransferase (plsB)

Linked pathways:
Glycolysis and Pyruvate Dehydrogenase (SMP0000807) via Dihydroxyacetone phosphate

Proteins:
Cardiolipin synthase A (clsA, B7V5T6); acyl-[acp]; Phosphatidylserine decarboxylase proenzyme (psd, A6VD70); Glycerol-3-phosphate acyltransferase (plsB, B7V2U0)

Metabolites:
(9Z)-Nonadecenoyl-CoA; CDP-DG(19:1(9Z)/18:0); CL(19:1(9Z)/18:0/19:1(9Z)/18:0); Carbon dioxide; Coenzyme A; Cytidine monophosphate; Cytidine triphosphate; Dihydroxyacetone phosphate; Ethanolamine; Glycerol; Glycerol 3-phosphate; Hydrogen Ion; L-Serine; LPA(19:1(9Z)/0:0); NADP; NADPH; PA(19:1(9Z)/18:0); PE(19:1(9Z)/18:0); PG(19:1(9Z)/18:0); PGP(19:1(9Z)/18:0); PS(19:1(9Z)/18:0); Phosphate; Pyrophosphate; Stearoyl-CoA; Water; a holo-[acyl-carrier protein]

References:
PMID 17038190, PMID 28767643, PMID 8654980, PMID 10984043, PMID 19047519